Oxidative Phosphorylation in an organism or community that the file does not name
Subsystem of iECSE_1348 (pascalaldo/bigg_models_data), a genome-scale metabolic model of an organism or community that the file does not name. It holds 47 reactions and 85 genes.
The model file names no subsystems; reactions are grouped by the subsystem or pathway that their identifiers have in BiGG, VMH, KEGG or MetaCyc, so a group may be only a fragment of its pathway.

reaction | equation | compartment | EC | gene rule | PMID
ATP synthase (four protons for one ATP) (periplasm) | ADP [cytosol] + 4 H+ [periplasm] + Phosphate [cytosol] ⇌ ATP [cytosol] + H2O [cytosol] + 3 H+ [cytosol] | several | 3.6.3.14 | ((ECSE_4026 and ECSE_4027 and ECSE_4028) and (ECSE_4021 and ECSE_4022 and ECSE_4023 and ECSE_4024 and ECSE_4025) and ECSE_4029) or ((ECSE_4026 and ECSE_4027 and ECSE_4028) and (ECSE_4021 and ECSE_4022 and ECSE_4023 and ECSE_4024 and ECSE_4025)) | -
gamma-butyrobetainyl-CoA: carnitine CoA transferase | gamma-butyrobetainyl-CoA + L-Carnitine ⇌ L-Carnitinyl-CoA + gamma-butyrobetaine | cytosol | 2.8.3.21 | ECSE_0039 | -
carnitine-CoA racemase | L-Carnitinyl-CoA ⇌ D-carnitinyl-CoA | cytosol | 5.1.1 | ECSE_0037 | -
crotonobetainyl-CoA: carnitine CoA transferase | L-Carnitine + crotonobetainyl-CoA ⇌ L-Carnitinyl-CoA + crotonobetaine | cytosol | 2.8.3.21 | ECSE_0039 | -
Carnityl-CoA dehydratse | L-Carnitinyl-CoA ⇌ crotonobetainyl-CoA + H2O | cytosol | 4.2.1.149 | ECSE_0037 | -
Crotonobetaine-CoA Ligase | ATP + CoA + crotonobetaine → ADP + crotonobetainyl-CoA + Phosphate | cytosol | - | ECSE_0038 | -
Carnitine-CoA Ligase | ATP + CoA + L-Carnitine → ADP + L-Carnitinyl-CoA + Phosphate | cytosol | - | ECSE_0038 | -
D-Carnitine-CoA Ligase | ATP + CoA + D-Carnitine → ADP + D-carnitinyl-CoA + Phosphate | cytosol | - | ECSE_0038 | -
cytochrome oxidase bd (ubiquinol-8: 2 protons) (periplasm) | 2 H+ [cytosol] + 0.5 O2 [cytosol] + Ubiquinol-8 [cytosol] → H2O [cytosol] + 2 H+ [periplasm] + Ubiquinone-8 [cytosol] | several | - | (ECSE_1040 and ECSE_1041) or (ECSE_0793 and ECSE_0794) | -
cytochrome oxidase bo3 (ubiquinol-8: 4 protons) (periplasm) | 4 H+ [cytosol] + 0.5 O2 [cytosol] + Ubiquinol-8 [cytosol] → H2O [cytosol] + 4 H+ [periplasm] + Ubiquinone-8 [cytosol] | several | - | ECSE_0454 and ECSE_0455 and ECSE_0456 and ECSE_0457 | -
formate dehydrogenase (quinone-8) (periplasm) | Formate [periplasm] + 2 H+ [cytosol] + Ubiquinone-8 [cytosol] → CO2 [periplasm] + H+ [periplasm] + Ubiquinol-8 [cytosol] | several | - | (ECSE_4178 and ECSE_4179 and ECSE_1563) or (ECSE_1563 and ECSE_1564 and ECSE_1565) | -
glycerol-3-phosphate dehydrogenase (ubiquinone-8) | Glycerol 3-phosphate + Ubiquinone-8 → Dihydroxyacetone phosphate + Ubiquinol-8 | cytosol | - | (ECSE_2503 and ECSE_2504 and ECSE_2505) or ECSE_3692 | -
Glucose dehydrogenase (ubiquinone-8 as acceptor) (periplasm) | D-Glucose [periplasm] + H2O [periplasm] + Ubiquinone-8 [cytosol] → D-Gluconate [periplasm] + H+ [periplasm] + Ubiquinol-8 [cytosol] | several | - | ECSE_0124 or ECSE_0895 | -
hydrogenase (ubiquinone-8: 2 protons) (periplasm) | H2 [cytosol] + 2 H+ [cytosol] + Ubiquinone-8 [cytosol] → 2 H+ [periplasm] + Ubiquinol-8 [cytosol] | several | - | (ECSE_1034 and ECSE_1035 and ECSE_1036) or (ECSE_3279 and ECSE_3280 and ECSE_3281 and ECSE_3282) or (ECSE_2967 and ECSE_2968 and ECSE_2772 and ECSE_2970 and ECSE_2971 and ECSE_2972) | -
D-lactate dehydrogenase | D-Lactate + Ubiquinone-8 → Pyruvate + Ubiquinol-8 | cytosol | - | ECSE_2401 | -
pyruvate oxidase | H2O + Pyruvate + Ubiquinone-8 → Acetate + CO2 + Ubiquinol-8 | cytosol | - | ECSE_0929 | -
NADH dehydrogenase (ubiquinone-8 & 3 protons) (periplasm) | 4 H+ [cytosol] + NADH [cytosol] + Ubiquinone-8 [cytosol] → 3 H+ [periplasm] + NAD+ [cytosol] + Ubiquinol-8 [cytosol] | several | 1.6.5.3 | ECSE_2533 and ECSE_2534 and ECSE_2535 and ECSE_2536 and ECSE_2537 and ECSE_2538 and ECSE_2539 and ECSE_2540 and ECSE_2541 and ECSE_2542 and ECSE_2543 and ECSE_2544 and ECSE_2545 | -
NADH dehydrogenase (ubiquinone-8 ) | H+ + NADH + Ubiquinone-8 → NAD+ + Ubiquinol-8 | cytosol | - | ECSE_1174 | -
NADPH Quinone Reductase (Ubiquinone-8) | H+ + NADPH + Ubiquinone-8 → NADP+ + Ubiquinol-8 | cytosol | - | ECSE_3309 | -
NAD transhydrogenase | NAD+ + NADPH → NADH + NADP+ | cytosol | 1.6.1.1, 1.6.1.2, 1.6.1.3 | ECSE_4257 or (ECSE_1723 and ECSE_1724) | -
Nitrate reductase (Ubiquinol-8) (periplasm) | 2 H+ [cytosol] + Nitrate [cytosol] + Ubiquinol-8 [cytosol] → H2O [cytosol] + 2 H+ [periplasm] + Nitrite [cytosol] + Ubiquinone-8 [cytosol] | several | - | (ECSE_1554 and ECSE_1555 and ECSE_1279 and ECSE_1278) or (ECSE_1278 and ECSE_1279 and ECSE_1280 and ECSE_1281) | -
nitrite Reductase (NADH) | 5 H+ + 3 NADH + Nitrite → 2 H2O + 3 NAD+ + Ammonium | cytosol | 1.7.1.15, 1.7.1.4 | ECSE_3627 and ECSE_3628 | -
quinol monooxygenase (Ubiquinol-8) | 2 O2 + Ubiquinol-8 → 2 H+ + 2 Superoxide anion + Ubiquinone-8 | cytosol | - | ECSE_3310 | -
succinate dehydrogenase (irreversible) | Ubiquinone-8 + Succinate → Fumarate + Ubiquinol-8 | cytosol | - | ECSE_0781 and ECSE_0782 and ECSE_0783 and ECSE_0784 | -
NAD(P) transhydrogenase (periplasm) | 2 H+ [periplasm] + NADH [cytosol] + NADP+ [cytosol] → 2 H+ [cytosol] + NAD+ [cytosol] + NADPH [cytosol] | several | 1.6.1.1 | ECSE_1723 and ECSE_1724 | -
thioredoxin reductase (NADPH) | H+ + NADPH + Oxidized thioredoxin → NADP+ + Reduced thioredoxin | cytosol | 1.6.4.5, 1.8.1.9 | (ECSE_4063 and ECSE_0946) or (ECSE_0946 and ECSE_2871) | -
cytochrome oxidase bd (menaquinol-8: 2 protons) (periplasm) | 2 H+ [cytosol] + Menaquinol 8 [cytosol] + 0.5 O2 [cytosol] → H2O [cytosol] + 2 H+ [periplasm] + Menaquinone 8 [cytosol] | several | - | ECSE_1040 and ECSE_1041 | -
Formate Dehydrogenase (menaquinone-8) (periplasm) | Formate [periplasm] + 2 H+ [cytosol] + Menaquinone 8 [cytosol] → CO2 [periplasm] + H+ [periplasm] + Menaquinol 8 [cytosol] | several | - | (ECSE_1563 and ECSE_1564 and ECSE_1565) or (ECSE_4178 and ECSE_4179 and ECSE_1563) | -
Dimethyl sulfoxide reductase (Menaquinol 8) | Dimethyl sulfoxide + Menaquinol 8 → Dimethyl sulfide + H2O + Menaquinone 8 | cytosol | - | ECSE_0952 and ECSE_0953 and ECSE_0954 | -
glycerol-3-phosphate dehydrogenase (menaquinone-8) | Glycerol 3-phosphate + Menaquinone 8 → Dihydroxyacetone phosphate + Menaquinol 8 | cytosol | - | ECSE_2503 and ECSE_2504 and ECSE_2505 | -
Nitrate reductase (Menaquinol-8) (periplasm) | 2 H+ [cytosol] + Menaquinol 8 [cytosol] + Nitrate [cytosol] → H2O [cytosol] + 2 H+ [periplasm] + Menaquinone 8 [cytosol] + Nitrite [cytosol] | several | - | (ECSE_1554 and ECSE_1555 and ECSE_1279 and ECSE_1278) or (ECSE_1278 and ECSE_1279 and ECSE_1280 and ECSE_1281) | -
Hydrogenase (menaquinone8: 2 protons) (periplasm) | H2 [cytosol] + 2 H+ [cytosol] + Menaquinone 8 [cytosol] → 2 H+ [periplasm] + Menaquinol 8 [cytosol] | several | - | (ECSE_1034 and ECSE_1035 and ECSE_1036) or (ECSE_3279 and ECSE_3280 and ECSE_3281 and ECSE_3282) | -
quinol monooxygenase (menaquinol 8) | Menaquinol 8 + 2 O2 → 2 H+ + Menaquinone 8 + 2 Superoxide anion | cytosol | - | ECSE_3310 | -
NADH dehydrogenase (menaquinone-8 & 0 protons) | H+ + Menaquinone 8 + NADH → Menaquinol 8 + NAD+ | cytosol | - | ECSE_1174 | -
Trimethylamine N-oxide reductase (menaquinol 8) | H+ + Menaquinol 8 + Trimethylamine N-oxide → H2O + Menaquinone 8 + trimethylamine | cytosol | - | ECSE_0952 and ECSE_0953 and ECSE_0954 | -
NADH dehydrogenase (menaquinone-8 & 3 protons) (periplasm) | 4 H+ [cytosol] + Menaquinone 8 [cytosol] + NADH [cytosol] → 3 H+ [periplasm] + Menaquinol 8 [cytosol] + NAD+ [cytosol] | several | 1.6.5.3 | ECSE_2533 and ECSE_2534 and ECSE_2535 and ECSE_2536 and ECSE_2537 and ECSE_2538 and ECSE_2539 and ECSE_2540 and ECSE_2541 and ECSE_2542 and ECSE_2543 and ECSE_2544 and ECSE_2545 | -
Trimethylamine N-oxide reductase (menaquinol 8) (periplasm) | H+ [periplasm] + Menaquinol 8 [cytosol] + Trimethylamine N-oxide [periplasm] → H2O [periplasm] + Menaquinone 8 [cytosol] + trimethylamine [periplasm] | several | - | ECSE_1058 and ECSE_1059 | -
NADPH Quinone Reductase (Menaquinone-8) | H+ + Menaquinone 8 + NADPH → Menaquinol 8 + NADP+ | cytosol | - | ECSE_3309 | -
Dimethyl sulfoxide reductase (Menaquinol 8) (periplasm) | Dimethyl sulfoxide [periplasm] + Menaquinol 8 [cytosol] → Dimethyl sulfide [periplasm] + H2O [periplasm] + Menaquinone 8 [cytosol] | several | - | - | -
Dimethyl sulfoxide reductase (Demethylmenaquinol 8) | 2-Demethylmenaquinol 8 + Dimethyl sulfoxide → 2-Demethylmenaquinone 8 + Dimethyl sulfide + H2O | cytosol | - | ECSE_0952 and ECSE_0953 and ECSE_0954 | -
glycerol-3-phosphate dehydrogenase (demethylmenaquinone-8) | 2-Demethylmenaquinone 8 + Glycerol 3-phosphate → 2-Demethylmenaquinol 8 + Dihydroxyacetone phosphate | cytosol | 1.1.99.5 | ECSE_2503 and ECSE_2504 and ECSE_2505 | -
Trimethylamine N-oxide reductase (demethylmenaquinol 8) | 2-Demethylmenaquinol 8 + H+ + Trimethylamine N-oxide → 2-Demethylmenaquinone 8 + H2O + trimethylamine | cytosol | - | ECSE_0952 and ECSE_0953 and ECSE_0954 | -
Hydrogenase (Demethylmenaquinone-8: 2 protons) (periplasm) | 2-Demethylmenaquinone 8 [cytosol] + H2 [cytosol] + 2 H+ [cytosol] → 2-Demethylmenaquinol 8 [cytosol] + 2 H+ [periplasm] | several | 1.18.99.1 | (ECSE_1034 and ECSE_1035 and ECSE_1036) or (ECSE_3279 and ECSE_3280 and ECSE_3281 and ECSE_3282) | -
Trimethylamine N-oxide reductase (demethylmenaquinol 8) (periplasm) | 2-Demethylmenaquinol 8 [cytosol] + H+ [periplasm] + Trimethylamine N-oxide [periplasm] → 2-Demethylmenaquinone 8 [cytosol] + H2O [periplasm] + trimethylamine [periplasm] | several | - | ECSE_1058 and ECSE_1059 | -
NADH dehydrogenase (demethylmenaquinone-8 & 3 protons) (periplasm) | 2-Demethylmenaquinone 8 [cytosol] + 4 H+ [cytosol] + NADH [cytosol] → 2-Demethylmenaquinol 8 [cytosol] + 3 H+ [periplasm] + NAD+ [cytosol] | several | 1.6.5.3 | ECSE_2533 and ECSE_2534 and ECSE_2535 and ECSE_2536 and ECSE_2537 and ECSE_2538 and ECSE_2539 and ECSE_2540 and ECSE_2541 and ECSE_2542 and ECSE_2543 and ECSE_2544 and ECSE_2545 | -
NADH dehydrogenase (demethylmenaquinone-8 & 0 protons) | 2-Demethylmenaquinone 8 + H+ + NADH → 2-Demethylmenaquinol 8 + NAD+ | cytosol | - | ECSE_1174 | -
NADPH Quinone Reductase (2-Demethylmenaquinone-8) | 2-Demethylmenaquinone 8 + H+ + NADPH → 2-Demethylmenaquinol 8 + NADP+ | cytosol | - | ECSE_3309 | -

Genes: ECSE_4026, ECSE_4027, ECSE_4028, ECSE_4021, ECSE_4022, ECSE_4023, ECSE_4024, ECSE_4025, ECSE_4029, ECSE_0039, ECSE_0038, ECSE_0037, ECSE_1040, ECSE_1041, ECSE_0793, ECSE_0794, ECSE_0454, ECSE_0455, ECSE_0456, ECSE_0457, ECSE_0952, ECSE_0953, ECSE_0954, ECSE_4178, ECSE_4179, ECSE_1563, ECSE_1564, ECSE_1565, ECSE_2503, ECSE_2504, ECSE_2505, ECSE_3692, ECSE_0124, ECSE_0895, ECSE_1034, ECSE_1035, ECSE_1036, ECSE_3279, ECSE_3280, ECSE_3281, ECSE_3282, ECSE_2967, ECSE_2968, ECSE_2772, ECSE_2970, ECSE_2971, ECSE_2972, ECSE_2401, ECSE_1174, ECSE_2533, ECSE_2534, ECSE_2535, ECSE_2536, ECSE_2537, ECSE_2538, ECSE_2539, ECSE_2540, ECSE_2541, ECSE_2542, ECSE_2543, ECSE_2544, ECSE_2545, ECSE_3309, ECSE_4257, ECSE_1723, ECSE_1724, ECSE_1554, ECSE_1555, ECSE_1279, ECSE_1278, ECSE_1280, ECSE_1281, ECSE_3627, ECSE_3628, ECSE_0929, ECSE_3310, ECSE_0781, ECSE_0782, ECSE_0783, ECSE_0784, ECSE_1058, ECSE_1059, ECSE_4063, ECSE_0946, ECSE_2871